One subsystem of AGORA2 Campylobacter coli 7 1, a genome-scale metabolic model of Campylobacter coli 7 1, version 2.01: 16 reactions and 16 genes.

1. O3-Acetyl-L-serine acetate-lyase (adding 3,4-dihydroxypyridin-1-yl)
   3,4-Dihydroxypyridine + O-Acetyl-L-serine <=> 3-(3,4-Dihydroxypyridin-1-yl)-L-alanine + Acetate + 2 proton  (cytosol)
   Genes: CCO4_RS01735 or WP_002813208.1

2. O3-acetyl-L-serine:pyrazole 1-(2-amino-2-carboxyethyl)transferase
   O-Acetyl-L-serine + Pyrazole <=> Acetate + beta-Pyrazol-1-ylalanine + proton  (cytosol)
   Genes: kdsA [WP_002778320.1]

3. aspartate kinase, irreversible
   L-aspartate + ATP => 4-Phospho-L-aspartate + ADP  (cytosol)
   Genes: 887281.3.653.peg

4. aspartate-semialdehyde dehydrogenase, EC 1.2.1.11
   L-Aspartate 4-semialdehyde + Nicotinamide adenine dinucleotide phosphate + hydrogenphosphate <=> 4-Phospho-L-aspartate + proton + Nicotinamide adenine dinucleotide phosphate - reduced  (cytosol)
   Genes: 887281.3.1504_2.peg

5. choline dehydrogenase, EC 1.1.1.-, 1.1.1.1
   Choline + Nicotinamide adenine dinucleotide => betaine aldehyde + proton + Nicotinamide adenine dinucleotide - reduced  (cytosol)
   Genes: CCO4_RS04945 or WP_002813227.1

6. glycine cleavage complex, EC 2.1.2.10
   S-Aminomethyldihydrolipoylprotein + 5,6,7,8-Tetrahydrofolate => Dihydrolipolprotein + 5,10-Methylenetetrahydrofolate + Ammonium  (cytosol)
   Genes: CCO4_RS07535 or WP_002778539.1

7. Glycine Hydroxymethyltransferase, Reversible, EC 2.1.2.1
   L-serine + 5,6,7,8-Tetrahydrofolate <=> Glycine + Water + 5,10-Methylenetetrahydrofolate  (cytosol)
   Genes: 887281.3.263.peg

8. homoserine dehydrogenase (NADH), EC 1.1.1.3
   L-homoserine + Nicotinamide adenine dinucleotide <=> L-Aspartate 4-semialdehyde + proton + Nicotinamide adenine dinucleotide - reduced  (cytosol)
   Genes: 887281.3.1102.peg

9. homoserine dehydrogenase (NADPH), EC 1.1.1.3
   L-homoserine + Nicotinamide adenine dinucleotide phosphate <=> L-Aspartate 4-semialdehyde + proton + Nicotinamide adenine dinucleotide phosphate - reduced  (cytosol)
   Genes: 887281.3.1102.peg

10. homoserine kinase, EC 2.7.1.39
   ATP + L-homoserine => ADP + proton + O-phosphonato-L-homoserine(2-)  (cytosol)
   Genes: 887281.3.86_6.peg

11. Threonine Synthase, EC 4.2.3.1
   Water + O-phosphonato-L-homoserine(2-) => hydrogenphosphate + L-threonine  (cytosol)
   Genes: 887281.3.1519.peg

12. L-Threonine Deaminase, EC 4.3.1.19
   L-threonine => 2-Oxobutanoate + Ammonium  (cytosol)

13. O-carbamoyl-L-serine ammonia-lyase (decarboxylating; pyruvate-forming)
   Water + proton + O-Carbamoyl-L-serine <=> Carbon dioxide + 2 Ammonium + Pyruvate  (cytosol)
   Genes: WP_002813515.1

14. 3-Phospho-D-glycerateNAD+ 2-oxidoreductase, EC 1.1.1.95
   3-Phospho-D-glycerate + Nicotinamide adenine dinucleotide <=> 3-phosphonatooxypyruvate(3-) + proton + Nicotinamide adenine dinucleotide - reduced  (cytosol)

15. Phosphoserine Transaminase, EC 2.6.1.52
   3-phosphonatooxypyruvate(3-) + L-glutamate => 2-Oxoglutarate + O-Phospho-L-serine  (cytosol)
   Genes: 887281.3.337_2.peg

16. Phosphoserine Phosphatase (L-Serine), EC 3.1.3.3
   Water + O-Phospho-L-serine => hydrogenphosphate + L-serine  (cytosol)
   Genes: 887281.3.388_4.peg

Subsystem: Glycine, serine, alanine, and threonine metabolism